Sphingolipid metabolism in Xanthomonas campestris pv. raphani 756C
Subsystem of Path2Models BMID000000142645, a genome-scale metabolic model of Xanthomonas campestris pv. raphani 756C. It holds 2 reactions and 2 genes.
The model assigns no subsystems; reactions are grouped by the KEGG pathway of their KEGG reaction, so a group may be only a fragment of its pathway. Arrows are two-way because the pipeline did not curate directions.

- H2O + beta-D-glucosyl-(1<->1)-ceramide <-> N-acylsphingosine + D-glucopyranose in the intracellular. D-Glucosyl-N-acylsphingosine glucohydrolase (EC 3.2.1.45, 3.2.1.62), encoded by XCR_1285 or XCR_2750.
- H(+) + UDP + beta-D-glucosyl-(1<->1)-ceramide <-> N-acylsphingosine + UDP-D-glucose(2-) in the intracellular. UDP-glucose:N-acylsphingosine D-glucosyltransferase (EC 2.4.1.80), encoded by XCR_2750 or XCR_1285.

Genes: XCR_1285, XCR_2750